conversion of succinate to propanoate in an organism or community that the file does not name
Subsystem of azospira_genomic (mishakula-group/community_sampling), a genome-scale metabolic model of an organism or community that the file does not name. It holds 5 reactions and 9 genes.
The model file names no subsystems; reactions are grouped by the subsystem or pathway that their identifiers have in BiGG, VMH, KEGG or MetaCyc, so a group may be only a fragment of its pathway.

1. (R)-Methylmalonyl-CoA CoA-carbonylmutase, EC 5.4.99.2
   L-methylmalonyl-CoA0 [oryzae_c] + 0.01 oryzae_MMM2_oryzae_c upper bound [fraction_reaction] <=> Succinyl-CoA0 [oryzae_c] + 0.01 oryzae_MMM2_oryzae_c lower bound [fraction_reaction]
   Genes: oryzae_NC_016616_1_527125_525077

2. RXN0-268.c, EC 2.8.3.27
   Succinate0 [oryzae_c] + Propionyl-CoA0 [oryzae_c] + 0.01 oryzae_rxn09174_oryzae_c0_oryzae_c upper bound [fraction_reaction] <=> Succinyl-CoA0 [oryzae_c] + Propionate0 [oryzae_c] + 0.01 oryzae_rxn09174_oryzae_c0_oryzae_c lower bound [fraction_reaction]
   Genes: oryzae_NC_016616_1_804856_806304

3. methylmalonyl-CoA carboxy-lyase, EC 4.1.1.9
   H+0 [oryzae_c] + L-methylmalonyl-CoA0 [oryzae_c] + 0.01 oryzae_rxn15539_oryzae_c0_oryzae_c upper bound [fraction_reaction] => CO20 [oryzae_c] + Propionyl-CoA0 [oryzae_c]
   Genes: oryzae_NC_016616_1_1006300_1007904 or oryzae_NC_016616_1_2608585_2609814 or oryzae_NC_016616_1_523982_522453

4. methylmalonyl-CoA carboxy-lyase, EC 4.1.1.9
   Methylmalonyl-CoA0 [agri_c] + 0.01 agri_rxn03674_agri_c0_agri_c upper bound [fraction_reaction] => CO20 [agri_c] + Propionyl-CoA0 [agri_c]
   Genes: agri_NZ_CP026363_1_1854948_1856183 or agri_NZ_CP026363_1_2590679_2591905

5. methylmalonyl-CoA carboxy-lyase, EC 4.1.1.9
   0.01 agri_rxn15539_agri_c0_agri_c upper bound [fraction_reaction] + H+0 [agri_c] + L-methylmalonyl-CoA0 [agri_c] => CO20 [agri_c] + Propionyl-CoA0 [agri_c]
   Genes: agri_NZ_CP026363_1_1854948_1856183 or agri_NZ_CP026363_1_2358157_2359674 or agri_NZ_CP026363_1_2590679_2591905 or agri_NZ_CP026363_1_3217002_3215470

Genes: oryzae_NC_016616_1_527125_525077, oryzae_NC_016616_1_804856_806304, oryzae_NC_016616_1_1006300_1007904, oryzae_NC_016616_1_2608585_2609814, oryzae_NC_016616_1_523982_522453, agri_NZ_CP026363_1_1854948_1856183, agri_NZ_CP026363_1_2590679_2591905, agri_NZ_CP026363_1_2358157_2359674, agri_NZ_CP026363_1_3217002_3215470